Reactions with no subsystem in Streptococcus marmotae (part 1 of 2)
Subsystem of 1825069.0 (lanl/friendlyNets), a genome-scale metabolic model of Streptococcus marmotae. It holds 181 reactions and 182 genes.

reaction | equation | compartment | EC | gene rule | PMID
palmitoyl-lipoteichoic acid synthesis (n=24), linked, glucose substituted | 24 UDP-glucose + Palmitoyllipoteichoic acid (n=24), linked, unsubstituted <-> 24 UDP + Palmitoyllipoteichoic acid (n=24), linked, glucose substituted | cytosol | 2.4.1.52 | WP_067088432.1 | -
DNA replication | -> DNA replication | cytosol | - | (WP_067090209.1 and WP_067087520.1 and (WP_067090883.1 or WP_067087753.1 or WP_067086994.1) and WP_067090719.1 and WP_067086346.1 and WP_067086278.1 and WP_067085744.1 and WP_067086181.1 and WP_067086906.1 and WP_067086010.1 and WP_067089880.1 and WP_067086281.1 and WP_067087522.1 and WP_067091143.1 and WP_067085842.1 and WP_067086131.1) or WP_067090948.1 or WP_067088085.1 | -
biomass | 0.00719528 Siroheme + 0.00719528 Calomide + 0.00309563 glycerol teichoic acid (n=45), linked, unsubstituted + 0.0251172 Phosphatidylglycerol dioctadecanoyl + 0.00719528 Sulfate + 0.0251172 phosphatidylethanolamine dioctadecanoyl + 0.0251172 Stearoylcardiolipin (B. subtilis) + 0.00309563 glycerol teichoic acid (n=45), linked, D-ala substituted + 0.00309563 tcam + 0.00719528 Ca2+ + 0.00309563 glycerol teichoic acid (n=45), linked, glucose substituted + 0.0116907 dGTP + 0.00719528 S-Adenosyl-L-methionine + 0.409331 Glycine + 0.176189 L-Phenylalanine + RNA transcription + Protein biosynthesis + 0.161028 L-Proline + 0.00719528 Mn2+ + 0.00719528 Tetrahydrofolate + 0.00719528 FAD + 0.0544956 L-Tryptophan + 0.0151845 TTP + 0.0424026 GTP + 0.11104 L-Tyrosine + 0.186842 L-Threonine + 0.00309563 Stearoyllipoteichoic acid (n=24), linked, unsubstituted + 0.267561 L-Alanine + 0.0261242 CTP + 0.00309563 Stearoyllipoteichoic acid (n=24), linked, glucose substituted + 0.261005 L-Glutamine + 41.2914 ATP + 0.00719528 NADP + 0.056954 L-Cysteine + 0.00719528 Fe2+ + 0.00719528 BIOT + 0.193398 L-Arginine + 0.00719528 Heme + 0.00719528 Putrescine + 0.34746 L-Leucine + 0.00719528 UDP-N-acetylglucosamine + 0.00719528 CoA + 0.00719528 ACP + 0.00719528 Spermidine + 0.00309563 Stearoyllipoteichoic acid (n=24), linked, N-acetyl-D-glucosamine + 0.148326 L-Aspartate + 0.00719528 TPP + 0.00719528 Mg + 0.00309563 Bactoprenyl diphosphate + 0.00719528 NAD + DNA replication + 0.261005 L-Glutamate + 0.00309563 Peptidoglycan polymer (n subunits) + 0.0151845 dATP + 0.00719528 FMN + 0.00719528 K+ + 0.216753 L-Serine + 0.00719528 GSH + 0.00719528 Zn2+ + 0.00719528 Menaquinone 8 + 0.307716 L-Valine + 0.148326 L-Asparagine + 41.257 H+ + 0.00309563 Stearoyllipoteichoic acid (n=24), linked, D-alanine substituted + 0.0819482 L-Histidine + 0.113498 L-Methionine + 0.00719528 Cl- + 0.0116907 dCTP + 0.00719528 Riboflavin + 0.270429 L-Isoleucine + 0.0282247 UTP + 0.00719528 5-Methyltetrahydrofolate + 0.00719528 fe3 + 0.323695 L-Lysine + 0.00719528 10-Formyltetrahydrofolate + 0.00719528 Ubiquinone-8 + 0.00719528 Co2+ + 0.00719528 Cu2+ + 0.00719528 Pyridoxal phosphate + 0.00719528 2-Demethylmenaquinone 8 -> 0.00719528 Cobinamide + 0.00719528 Dimethylbenzimidazole + Biomass + 41.2498 Phosphate + 0.00719528 apo-ACP + 41.257 ADP + 0.0123825 Peptidoglycan polymer (n-1 subunits) + 45.354 H2O + 0.184897 PPi | cytosol | - | - | -
Peptidoglycan subunit synthesis | Peptidoglycan polymer (n-1 subunits) + Undecaprenyl-diphospho-N-acetylmuramoyl--N-acetylglucosamine-L-ala-D-glu-meso-2-6-diaminopimeloyl-D-ala-D-ala <-> Bactoprenyl diphosphate + Peptidoglycan polymer (n subunits) | cytosol | - | WP_237334207.1 or WP_067087669.1 | -
Teichoic acid (glucose substituted) export | Prenol-45n teichoic acid-glucose substituted + Peptidoglycan polymer (n-1 subunits) -> H+ + Undecaprenylphosphate + glycerol teichoic acid (n=45), linked, glucose substituted | cytosol | 3.6.3.40 | - | -
Teichoic acid (unsubstituted) export | Prenol-45n teichoic acid + Peptidoglycan polymer (n-1 subunits) -> H+ + Undecaprenylphosphate + glycerol teichoic acid (n=45), linked, unsubstituted | cytosol | 3.6.3.40 | - | -
Teichoic acid (D-alanine substituted) export | Prenol-45n teichoic acid-alanine substituted + Peptidoglycan polymer (n-1 subunits) -> H+ + Undecaprenylphosphate + glycerol teichoic acid (n=45), linked, D-ala substituted | cytosol | 3.6.3.40 | - | -
aminopeptidase | H2O + gly-asp-L <-> L-Aspartate + Glycine | cytosol | 3.4.13.18 | WP_067086118.1 or WP_067086634.1 | -
Gly-Phe aminopeptidase | Gly-Phe + H2O <-> L-Phenylalanine + Glycine | cytosol | 3.4.11.2 | WP_067086118.1 or WP_067086634.1 | -
aminopeptidase | H2O + L-alanylglycine <-> L-Alanine + Glycine | cytosol | 3.4.13.18 | WP_067086118.1 or WP_067086634.1 | -
Gly-Try aminopeptidase | Gly-Tyr + H2O <-> L-Tyrosine + Glycine | cytosol | 3.4.11.2 | WP_067086118.1 or WP_067086634.1 | -
aminopeptidase | Gly-Gln + H2O <-> Glycine + L-Glutamine | cytosol | 3.4.13.18 | WP_067086118.1 or WP_067086634.1 | -
Gly-Cys aminopeptidase | Gly-Cys + H2O <-> Glycine + L-Cysteine | cytosol | 3.4.11.2 | WP_067086118.1 or WP_067086634.1 | -
methionyl aminopeptidase | gly-glu-L + H2O <-> L-Glutamate + Glycine | cytosol | - | WP_067086118.1 or WP_067086634.1 | -
10-Formyltetrahydrofolate:L-glutamate ligase (ADP-forming) | 10-Formyltetrahydrofolate + ATP + L-Glutamate -> 10-Formyl-THF-L-glutamate + ADP + Phosphate + H+ | cytosol | 6.3.2.12, 6.3.2.17 | WP_067087442.1 and WP_067087442.1 | -
methionyl aminopeptidase | H2O + ala-L-glu-L <-> L-Glutamate + L-Alanine | cytosol | - | WP_067086118.1 or WP_067086634.1 | -
methionyl aminopeptidase | H2O + ala-L-Thr-L <-> L-Threonine + L-Alanine | cytosol | - | WP_067086118.1 or WP_067086634.1 | -
aminopeptidase | Ala-Gln + H2O <-> L-Alanine + L-Glutamine | cytosol | 3.4.13.18 | WP_067086118.1 or WP_067086634.1 | -
aminopeptidase | H2O + ala-L-asp-L <-> L-Alanine + L-Aspartate | cytosol | 3.4.13.18 | WP_067086118.1 or WP_067086634.1 | -
aminopeptidase | Ala-His + H2O <-> L-Histidine + L-Alanine | cytosol | 3.4.13.18 | WP_067086118.1 or WP_067086634.1 | -
methionyl aminopeptidase | met-L-ala-L + H2O + H+ <-> L-Alanine + L-Methionine | cytosol | - | WP_067086118.1 or WP_067086634.1 | -
L-methionine:thioredoxin-disulfide S-oxidoreductase [L-methionine (R)-S-oxide-forming] | H2O + L-Methionine + trdox <-> L-Methionine (R)-S-oxide + trdrd | cytosol | 1.8.4.14 | WP_067086134.1 | -
O3-acetyl-L-serine:thiosulfate 2-amino-2-carboxyethyltransferase (reducing, L-cysteine-forming) | H2S2O3 + O-Acetyl-L-serine + trdrd -> Acetate + Sulfite + H+ + L-Cysteine + trdox | cytosol | 2.5.1.47, 2.5.1.49 | WP_067086879.1 | -
O-Succinyl-L-homoserine succinate-lyase (adding cysteine) | Cystathionine + Succinate + H+ <-> L-Cysteine + O-Succinyl-L-homoserine | cytosol | 2.5.1.48 | WP_067085926.1 | -
peptide-methionine:thioredoxin-disulfide S-oxidoreductase | Peptide-L-methionine + H2O + trdox <-> Peptide-L-methionine (R)-S-oxide + trdrd | cytosol | 1.8.4.12 | WP_067087943.1 or WP_067087941.1 or WP_067089373.1 | -
aminopeptidase | H2O + Gly-Met <-> Glycine + L-Methionine | cytosol | 3.4.13.18 | WP_067086118.1 or WP_067086634.1 | -
Gly-Leu aminopeptidase | Gly-Leu + H2O <-> Glycine + L-Leucine | cytosol | 3.4.11.2 | WP_067086118.1 or WP_067086634.1 | -
methionyl aminopeptidase | H2O + gly-asn-L <-> Glycine + L-Asparagine | cytosol | - | WP_067086118.1 or WP_067086634.1 | -
12-methyl-3-hydroxy-tetra-decanoyl-ACP hydro-lyase | 12-methyl-3-hydroxy-tetra-decanoyl-ACP <-> 12-methyl-trans-tetra-dec-2-enoyl-ACP + H2O | cytosol | 4.2.1.0 | WP_067086570.1 | -
Lactose galactohydrolase | LACT + H2O <-> D-Glucose + Galactose | cytosol | 3.2.1.108, 3.2.1.23 | WP_067090512.1 or WP_067090534.1 or WP_067087042.1 or WP_067090628.1 or WP_067088139.1 | -
D-glucose aldose-ketose-isomerase | D-Glucose <-> D-Fructose | cytosol | 5.3.1.5 | WP_067086090.1 | -
ATP:D-fructose 6-phosphotransferase | D-Fructose + ATP -> ADP + H+ + D-fructose-6-phosphate | cytosol | 2.7.1.1, 2.7.1.4 | WP_067086615.1 | -
D-mannose-6-phosphate aldose-ketose-isomerase | D-mannose-6-phosphate <-> D-fructose-6-phosphate | cytosol | 5.3.1.8 | WP_067086612.1 | -
D-glucose-6-phosphate aldose-ketose-isomerase | D-glucose-6-phosphate <-> D-fructose-6-phosphate | cytosol | 5.3.1.9 | WP_067087206.1 | -
Amylomaltase (maltohexaose) | Maltose + Maltohexaose <-> D-Glucose + Maltoheptaose | cytosol | 2.4.1.25 | WP_067088235.1 or WP_067087383.1 | -
Maltodextrin phosphorylase (maltoheptaose) | Maltoheptaose + Phosphate <-> Glucose-1-phosphate + Maltohexaose | cytosol | - | WP_067088238.1 | -
Maltodextrin phosphorylase (maltopentaose) | Maltopentaose + Phosphate <-> Glucose-1-phosphate + Maltotetraose | cytosol | - | WP_067091000.1 or WP_067088238.1 | -
1,4-alpha-glucan-branching enzyme | Phosphate + Glycogen <-> Glucose-1-phosphate + glycogen(n-1) | cytosol | - | WP_067091000.1 or WP_067088238.1 | -
Maltodextrin phosphorylase (maltohexaose) | Phosphate + Maltohexaose <-> Glucose-1-phosphate + Maltopentaose | cytosol | - | WP_067091000.1 or WP_067088238.1 | -
glycogen synthase (ADPGlc) | glycogen(n-1) + ADPglucose <-> Glycogen + ADP | cytosol | 2.4.1.21 | WP_067089536.1 | -
Methyltransferase | S-Adenosyl-L-methionine + Tetrahydropteroyltri-L-glutamate -> S-Adenosyl-homocysteine + 5-Methyltetrahydropteroyltri-L-glutamate + H+ | cytosol | 2.1.1.- | WP_067086424.1 or WP_067088781.1 | -
diacylglycerol kinase (n-C14:1) | 1,2-Diacyl-sn-glycerol ditetradec-7-enoyl + ATP -> 1,2-ditetradec-7-enoyl-sn-glycerol 3-phosphate + ADP | cytosol | 2.7.1.107 | WP_067088514.1 | -
CDP-diacylglycerol synthetase (n-C14:1) | CTP + 1,2-ditetradec-7-enoyl-sn-glycerol 3-phosphate -> CDP-1,2-ditetradec-7-enoylglycerol + PPi + H+ | cytosol | 2.7.7.41 | WP_067088068.1 | -
Phosphatidylglycerol synthase (n-C14:1) | Glycerol-3-phosphate + CDP-1,2-ditetradec-7-enoylglycerol <-> Phosphatidylglycerophosphate ditetradec-7-enoyl + CMP | cytosol | 2.7.8.5 | WP_067087483.1 | -
anteisoheptadecanoyl-Diacylglycerol kinase | 1,2-Dianteisoheptadecanoyl-sn-glycerol + ATP <-> 1,2-dianteisoheptadecanoyl-sn-glycerol 3-phosphate + ADP | cytosol | 2.7.1.107 | WP_067088514.1 | -
anteisoheptadecanoyl-phosphatidate cytidylyltransferase | CTP + 1,2-dianteisoheptadecanoyl-sn-glycerol 3-phosphate -> CDP-1,2-dianteisoheptadecanoylglycerol + PPi + H+ | cytosol | 2.7.7.41 | WP_067088068.1 | -
anteisoheptadecanoyl-CDPdiacylglycerol:sn-glycerol-3-phosphate 3-phosphatidyltransferase | Glycerol-3-phosphate + CDP-1,2-dianteisoheptadecanoylglycerol <-> Dianteisoheptadecanoylphosphatidylglycerophosphate + CMP | cytosol | 2.7.8.5 | WP_067087483.1 | -
7-methyl-3-hydroxy-octanoyl-ACP hydro-lyase | 7-methyl-3-hydroxy-octanoyl-ACP <-> 7-methyl-trans-oct-2-enoyl-ACP + H2O | cytosol | 4.2.1.0 | WP_067086570.1 | -
NAD kinase (dTTP) | TTP + NAD -> dTDP + NADP + H+ | cytosol | 2.7.1.23 | WP_067089919.1 | -
palmitoyl-lipoteichoic acid synthesis (n=24), linked, N-acetylglucosamine substituted | 24 UDP-N-acetylglucosamine + Palmitoyllipoteichoic acid (n=24), linked, unsubstituted <-> Palmitoyllipoteichoic acid (n=24), linked, N-acetyl-D-glucosamine + 24 UDP | cytosol | 2.7.8.- | WP_067086480.1 | -
methionyl aminopeptidase | gly-pro-L + H2O -> L-Proline + Glycine | cytosol | - | WP_067086118.1 or WP_067086634.1 | -
(S)-2-methylbutanoyl-CoA:oxygen 2,3-oxidoreductase | 2 2-Methylbutyryl-CoA + O2 -> 2 Tiglyl-CoA + 2 H2O | cytosol | 1.3.99.2 | WP_237334198.1 | -
lactate oxidation | L-Lactate + Ubiquinone-8 -> Pyruvate + Ubiquinol-8 | cytosol | 1.1.2.3 | WP_067091205.1 or WP_067089876.1 | -
UTP:pyruvate 2-O-phosphotransferase | UTP + Pyruvate -> UDP + Phosphoenolpyruvate + H+ | cytosol | 2.7.1.40 | WP_067090711.1 | -
pyruvate ferredoxin oxidoreductase | Reducedferredoxin + CO2 + Acetyl-CoA + H+ <-> Oxidizedferredoxin + CoA + Pyruvate | cytosol | 1.2.7.1 | WP_067091607.1 | -
CTP:pyruvate 2-O-phosphotransferase | Pyruvate + CTP -> Phosphoenolpyruvate + H+ + CDP | cytosol | 2.7.1.40 | WP_067090711.1 | -
isopentadecanoyl-Diacylglycerol kinase | 1,2-Diisopentadecanoyl-sn-glycerol + ATP <-> 1,2-diisopentadecanoyl-sn-glycerol 3-phosphate + ADP | cytosol | 2.7.1.107 | WP_067088514.1 | -
isopentadecanoyl-phosphatidate cytidylyltransferase | CTP + 1,2-diisopentadecanoyl-sn-glycerol 3-phosphate -> PPi + H+ + CDP-1,2-diisopentadecanoylglycerol | cytosol | 2.7.7.41 | WP_067088068.1 | -
isopentadecanoyl-CDPdiacylglycerol:sn-glycerol-3-phosphate 3-phosphatidyltransferase | Glycerol-3-phosphate + CDP-1,2-diisopentadecanoylglycerol <-> Diisopentadecanoylphosphatidylglycerophosphate + CMP | cytosol | 2.7.8.5 | WP_067087483.1 | -
anteisopentadecanoyl-lipoteichoic acid synthesis (n=24), linked, N-acetylglucosamine substituted | Anteisopentadecanoyllipoteichoic acid (n=24), linked, unsubstituted + 24 UDP-N-acetylglucosamine <-> Anteisopentadecanoyllipoteichoic acid (n=24), linked, N-acetyl-D-glucosamine + 24 UDP | cytosol | 2.7.8.- | WP_067086480.1 | -
diacylglycerol kinase (n-C18:1) | 1,2-Diacyl-sn-glycerol dioctadec-11-enoyl + ATP <-> 1,2-dioctadec-11-enoyl-sn-glycerol 3-phosphate + ADP | cytosol | 2.7.1.107 | WP_067088514.1 | -
CDP-diacylglycerol synthetase (n-C18:1) | CTP + 1,2-dioctadec-11-enoyl-sn-glycerol 3-phosphate -> PPi + H+ + CDP-1,2-dioctadec-11-enoylglycerol | cytosol | 2.7.7.41 | WP_067088068.1 | -
Phosphatidylglycerol synthase (n-C18:1) | CDP-1,2-dioctadec-11-enoylglycerol + Glycerol-3-phosphate <-> Phosphatidylglycerophosphate dioctadec-11-enoyl + CMP | cytosol | 2.7.8.5 | WP_067087483.1 | -
diacylglycerol kinase (n-C16:0) | 1,2-Diacyl-sn-glycerol dihexadecanoyl + ATP -> 1,2-dihexadecanoyl-sn-glycerol 3-phosphate + ADP | cytosol | 2.7.1.107 | WP_067088514.1 | -
CDP-diacylglycerol synthetase (n-C16:0) | CTP + 1,2-dihexadecanoyl-sn-glycerol 3-phosphate -> PPi + H+ + CDP-1,2-dihexadecanoylglycerol | cytosol | 2.7.7.41 | WP_067088068.1 | -
Phosphatidylglycerol synthase (n-C16:0) | CDP-1,2-dihexadecanoylglycerol + Glycerol-3-phosphate <-> Phosphatidylglycerophosphate dihexadecanoyl + CMP | cytosol | 2.7.8.5 | WP_067087483.1 | -
Undecaprenyl-diphospho-N-acetylmuramoyl-(N-acetylglucosamine)- | Undecaprenyl-diphospho-N-acetylmuramoyl-(N-acetylglucosamine)-L-alanyl-D-glutamyl-L-lysyl-D-alanyl-D-alanine + ATP + NH3 -> Undecaprenyl-diphospho-N-acetylmuramoyl-(N-acetylglucosamine)-L-alanyl-D-glutaminyl-L-lysyl-D-alanyl-D-alanine + ADP + Phosphate + H+ | cytosol | 6.3.1.2 | WP_067087702.1 | -
guanylate kinase (GMP:dATP) | H+ + dATP + GMP <-> GDP + dADP | cytosol | - | WP_067086910.1 | -
6-methyl-3-hydroxy-octanoyl-ACP hydro-lyase | 6-methyl-3-hydroxy-octanoyl-ACP <-> 6-methyl-trans-oct-2-enoyl-ACP + H2O | cytosol | 4.2.1.0 | WP_067086570.1 | -
RNA transcription | -> RNA transcription | cytosol | - | (WP_067087671.1 or WP_067087673.1) and WP_067087108.1 and WP_067091146.1 and WP_067090947.1 and WP_067088670.1 and WP_067087645.1 and (WP_067087671.1 or WP_067087673.1) and WP_067086521.1 and WP_067088667.1 | -
murein D,D-carboxypeptidase (murein5p4p) (periplasm) | two linked disacharide pentapeptide and tetrapeptide murein units (uncrosslinked, middle of chain) + H2O <-> D-Alanine + two linked disacharide tetrapeptide murein units (uncrosslinked, middle of chain) | cytosol | 3.4.16.4 | WP_067091512.1 or WP_067091045.1 or WP_067088467.1 | -
myristoyl-lipoteichoic acid synthesis (n=24), unlinked, D-alanine substituted | 24 D-Alanine + Myristoyllipoteichoic acid (n=24), linked, unsubstituted + 24 ATP -> Myristoyllipoteichoic acid (n=24), linked, D-alanine substituted + 24 PPi + 24 AMP + 50 H+ | cytosol | - | WP_067087971.1 | -
isopentadecanoyl-lipoteichoic acid synthesis (n=24), unlinked, D-alanine substituted | Isopentadecanoyllipoteichoic acid (n=24), linked, unsubstituted + 24 ATP + 24 D-Alanine -> Isopentadecanoyllipoteichoic acid (n=24), linked, D-alanine substituted + 24 PPi + 24 AMP + 48 H+ | cytosol | - | WP_067087971.1 | -
isotetradecanoyl-lipoteichoic acid synthesis (n=24), unlinked, D-alanine substituted | Isotetradecanoyllipoteichoic acid (n=24), linked, unsubstituted + 24 ATP + 24 D-Alanine -> Isotetradecanoyllipoteichoic acid (n=24), linked, D-alanine substituted + 24 PPi + 24 AMP + 48 H+ | cytosol | - | WP_067087971.1 | -
palmitoyl-lipoteichoic acid synthesis (n=24), unlinked, D-alanine substituted | 24 ATP + 24 D-Alanine + Palmitoyllipoteichoic acid (n=24), linked, unsubstituted -> Palmitoyllipoteichoic acid (n=24), linked, D-alanine substituted + 24 PPi + 24 AMP + 48 H+ | cytosol | - | WP_067087971.1 | -
isohexadecanoyl-lipoteichoic acid synthesis (n=24), unlinked, D-alanine substituted | Isohexadecanoyllipoteichoic acid (n=24), linked, unsubstituted + 24 ATP + 24 D-Alanine -> Isohexadecanoyllipoteichoic acid (n=24), linked, D-alanine substituted + 24 PPi + 24 AMP + 48 H+ | cytosol | - | WP_067087971.1 | -
anteisopentadecanoyl-lipoteichoic acid synthesis (n=24), unlinked, D-alanine substituted | 24 ATP + 24 D-Alanine + Anteisopentadecanoyllipoteichoic acid (n=24), linked, unsubstituted -> Anteisopentadecanoyllipoteichoic acid (n=24), linked, D-alanine substituted + 24 PPi + 24 AMP + 47 H+ | cytosol | - | WP_067087971.1 | -
D-alanine-poly(phosphoribitol) ligase | Prenol-45n teichoic acid + 45 ATP + 45 D-Alanine -> Prenol-45n teichoic acid-alanine substituted + 45 PPi + 45 AMP + 90 H+ | cytosol | 6.1.1.13 | WP_067087967.1 and WP_067087971.1 and WP_067091498.1 | -
isoheptadecanoyl-lipoteichoic acid synthesis (n=24), unlinked, D-alanine substituted | Isoheptadecanoyllipoteichoic acid (n=24), linked, unsubstituted + 24 ATP + 24 D-Alanine -> Isoheptadecanoyllipoteichoic acid (n=24), linked, D-alanine substituted + 24 PPi + 24 AMP + 48 H+ | cytosol | - | WP_067087971.1 | -
murein D,D-carboxypeptidase (murein5px4p) (periplasm) | two disacharide linked murein units, pentapeptide crosslinked tetrapeptide (A2pm->D-ala) (middle of chain) + H2O <-> D-Alanine + two disacharide linked murein units, tetrapeptide corsslinked tetrapeptide (A2pm->D-ala) (middle of chain) | cytosol | 3.4.16.4 | WP_067091512.1 or WP_067091045.1 or WP_067088467.1 | -
anteisoheptadecanoyl-lipoteichoic acid synthesis (n=24), unlinked, D-alanine substituted | Anteisoheptadecanoyllipoteichoic acid (n=24), linked, unsubstituted + 24 ATP + 24 D-Alanine -> Anteisoheptadecanoyllipoteichoic acid (n=24), linked, D-alanine substituted + 24 PPi + 24 AMP + 48 H+ | cytosol | - | WP_067087971.1 | -
stearoyl-lipoteichoic acid synthesis (n=24), unlinked, D-alanine substituted | 24 ATP + 24 D-Alanine + Stearoyllipoteichoic acid (n=24), linked, unsubstituted -> Stearoyllipoteichoic acid (n=24), linked, D-alanine substituted + 24 PPi + 24 AMP + 48 H+ | cytosol | - | WP_067087971.1 | -
murein D,D-endopeptidase (murein4px4p) (periplasm) | two disacharide linked murein units, tetrapeptide corsslinked tetrapeptide (A2pm->D-ala) (middle of chain) + H2O <-> two linked disacharide tetrapeptide murein units (uncrosslinked, middle of chain) | cytosol | - | WP_067091512.1 or WP_067091045.1 or WP_067088467.1 | -
3-hydroxyacyl-[acyl-carrier-protein] dehydratase (n-C18:1) | (R)-3-hydroxy-cis-vacc-11-enoyl-[acyl-carrier protein] <-> trans-3-cis-11-vacceoyl-[acyl-carrier protein] + H2O | cytosol | 4.2.1.61 | WP_067086570.1 | -
Acetyl-CoA:maltose O-acetyltransferase | Acetyl-CoA + Maltose -> Acetyl-maltose + CoA | cytosol | 2.3.1.79 | WP_067090202.1 | -
aminopeptidase | Ala-Leu + H2O -> L-Alanine + L-Leucine | cytosol | 3.4.13.18 | WP_067086118.1 or WP_067086634.1 | -
myristoyl-lipoteichoic acid synthesis (n=24), linked, glucose substituted | 24 UDP-glucose + Myristoyllipoteichoic acid (n=24), linked, unsubstituted <-> Myristoyllipoteichoic acid (n=24), linked, glucose substituted + 24 UDP | cytosol | 2.4.1.52 | WP_067088432.1 | -